Vitamin B6 metabolism in Spirochaeta coccoides (strain ATCC BAA-1237 / DSM 17374 / SPN1)
Subsystem of Path2Models BMID000000141180, a genome-scale metabolic model of Spirochaeta coccoides (strain ATCC BAA-1237 / DSM 17374 / SPN1). It holds 8 reactions and 3 genes.
The model assigns no subsystems; reactions are grouped by the KEGG pathway of their KEGG reaction, so a group may be only a fragment of its pathway. Arrows are two-way because the pipeline did not curate directions.

1. ATP:pyridoxal 5'-phosphotransferase, EC 2.7.1.35
   H(+) + pyridoxamine 5'-phosphate(1-) + ADP <-> ATP + pyridoxaminium(1+)  (intracellular)
   Genes: Spico_1059

2. pyridoxamine-5'-phosphate phosphohydrolase, EC 3.1.3.74
   H2O + pyridoxamine 5'-phosphate(1-) <-> pyridoxaminium(1+) + phosphate  (intracellular)
   Genes: Spico_1059

3. ATP:pyridoxine 5'-phosphotransferase, EC 2.7.1.-, 2.7.1.35
   H(+) + pyridoxine 5'-phosphate(2-) + ADP <-> ATP + pyridoxine  (intracellular)
   Genes: Spico_1059

4. pyridoxine-5'-phosphate phosphohydrolase, EC 3.1.3.74
   H2O + pyridoxine 5'-phosphate(2-) <-> pyridoxine + phosphate  (intracellular)
   Genes: Spico_1059

5. O-Phospho-4-hydroxy-L-threonine phospho-lyase (adding water), EC 4.2.3.1
   H2O + 4-(phosphonooxy)-L-threonine <-> 4-hydroxy-L-threonine + phosphate  (intracellular)
   Genes: Spico_0430

6. O-Phospho-4-hydroxy-L-threonine:2-oxoglutarate aminotransferase, EC 2.6.1.52
   2-oxoglutarate + 4-(phosphonooxy)-L-threonine <-> (R)-3-hydroxy-2-oxo-4-(phosphonatoooxy)butanoate + L-glutamate  (intracellular)
   Genes: Spico_0402

7. ATP:pyridoxal 5'-phosphotransferase, EC 2.7.1.35
   H(+) + pyridoxal 5'-phosphate + ADP <-> ATP + pyridoxal  (intracellular)
   Genes: Spico_1059

8. pyridoxal-5'-phosphate phosphohydrolase, EC 3.1.3.74
   pyridoxal + phosphate <-> pyridoxal 5'-phosphate + H2O  (intracellular)
   Genes: Spico_1059

Genes: Spico_1059, Spico_0430, Spico_0402